One subsystem of Path2Models BMID000000142824, a genome-scale metabolic model of Neisseria meningitidis serogroup B (strain M01-240149): 19 reactions and 20 genes.
The model assigns no subsystems; reactions are grouped by the KEGG pathway of their KEGG reaction, so a group may be only a fragment of its pathway. Arrows are two-way because the pipeline did not curate directions.

1. ATP:(R)-glycerate 3-phosphotransferase, EC 2.7.1.31
   H(+) + 3-phospho-D-glycerate + ADP ⇌ D-glycerate + ATP  (intracellular)
   Genes: NMBM01240149_0882
   KEGG R01514

2. ATP:L-aspartate 4-phosphotransferase, EC 2.7.2.4
   ATP + L-aspartate(1-) ⇌ 4-phosphonato-L-aspartic acid(2-) + ADP  (intracellular)
   Genes: NMBM01240149_0667
   KEGG R00480

3. L-Aspartate-4-semialdehyde:NADP+ oxidoreductase (phosphorylating), EC 1.2.1.11
   H(+) + 4-phosphonato-L-aspartic acid(2-) + NADPH ⇌ L-aspartate 4-semialdehyde + NADP(+) + phosphate  (intracellular)
   Genes: NMBM01240149_0101
   KEGG R02291

4. L-Homoserine:NAD+ oxidoreductase, EC 1.1.1.3
   H(+) + NADH(2-) + L-aspartate 4-semialdehyde ⇌ L-homoserine zwitterion + NAD(+)  (intracellular)
   Genes: NMBM01240149_0946
   KEGG R01773

5. ATP:L-homoserine O-phosphotransferase, EC 2.7.1.39
   H(+) + O-phosphonato-L-homoserine(2-) + ADP ⇌ ATP + L-homoserine zwitterion  (intracellular)
   Genes: NMBM01240149_0153
   KEGG R01771

6. L-homoserine:NADP+ oxidoreductase, EC 1.1.1.3
   H(+) + L-aspartate 4-semialdehyde + NADPH ⇌ L-homoserine zwitterion + NADP(+)  (intracellular)
   Genes: NMBM01240149_0946
   KEGG R01775

7. dihydrolipoylprotein:NAD+ oxidoreductase, EC 1.8.1.4
   H(+) + NADH(2-) + lipoylprotein ⇌ dihydrolipoylprotein + NAD(+)  (intracellular)
   Genes: NMBM01240149_0811 or NMBM01240149_1132 or NMBM01240149_1141
   KEGG R03815

8. S-aminomethyldihydrolipoylprotein:(6S)-tetrahydrofolate aminomethyltransferase (ammonia-forming), EC 2.1.2.10
   NH4(+) + dihydrolipoylprotein + (6R)-5,10-methylenetetrahydrofolate ⇌ (6S)-5,6,7,8-tetrahydrofolate + S(8)-aminomethyldihydrolipoylprotein  (intracellular)
   Genes: NMBM01240149_1528 or NMBM01240149_1059
   KEGG R04125

9. glycine:lipoylprotein oxidoreductase (decarboxylating and acceptor-aminomethylating), EC 1.4.4.2
   CO(2) + S(8)-aminomethyldihydrolipoylprotein ⇌ glycine + lipoylprotein  (intracellular)
   Genes: NMBM01240149_0508
   KEGG R03425

10. 5,10-Methylenetetrahydrofolate:glycine hydroxymethyltransferase, EC 2.1.2.1
   (6R)-5,10-methylenetetrahydrofolate + H2O + glycine ⇌ L-serine + (6S)-5,6,7,8-tetrahydrofolate  (intracellular)
   Genes: NMBM01240149_1059 or NMBM01240149_1528
   KEGG R00945

11. O-phospho-L-serine phosphohydrolase, EC 3.1.3.2, 3.1.3.26, 3.1.3.3, 3.1.3.8
   H2O + O-phospho-L-serine ⇌ L-serine + phosphate  (intracellular)
   Genes: NMBM01240149_1108
   KEGG R00582

12. L-serine ammonia-lyase, EC 4.2.1.13, 4.3.1.15, 4.3.1.17, 4.3.1.19
   NH4(+) + pyruvate ⇌ L-serine  (intracellular)
   Genes: NMBM01240149_1872 or NMBM01240149_1211
   KEGG R00220

13. CDP-diacylglycerol:L-serine 3-phosphatidyltransferase, EC 2.7.8.8
   H(+) + CMP + 3-sn-phosphatidyl-L-serine ⇌ a CDP-diacylglycerol + L-serine  (intracellular)
   Genes: NMBM01240149_0836
   KEGG R01800

14. L-serine hydro-lyase [adding 1-C-(indol-3-yl)glycerol 3-phosphate; L-tryptophan and glyceraldehyde-3-phosphate-forming], EC 4.2.1.20
   H2O + D-glyceraldehyde 3-phosphate + L-tryptophan zwitterion ⇌ L-serine + (1S,2R)-1-C-(indol-3-yl)glycerol 3-phosphate(2-)  (intracellular)
   Genes: NMBM01240149_1393 or NMBM01240149_1415
   KEGG R02722

15. L-Serine:glyoxylate aminotransferase, EC 2.6.1.45
   L-serine + glyoxylate ⇌ glycine + 3-hydroxypyruvate  (intracellular)
   Genes: NMBM01240149_1059
   KEGG R00588

16. 3-Phosphoserine:2-oxoglutarate aminotransferase, EC 2.6.1.52
   2-oxoglutarate + O-phospho-L-serine ⇌ 3-phospho-hydroxypyruvate + L-glutamate  (intracellular)
   Genes: NMBM01240149_0549
   KEGG R04173

17. L-threonine ammonia-lyase (2-oxobutanoate-forming), EC 4.3.1.19
   NH4(+) + 2-oxobutanoate ⇌ L-threonine zwitterion  (intracellular)
   Genes: NMBM01240149_1211
   KEGG R00996

18. O-phospho-L-homoserine phosphate-lyase (adding water;L-threonine-forming), EC 4.2.3.1, 4.2.99.2
   O-phosphonato-L-homoserine(2-) + H2O ⇌ L-threonine zwitterion + phosphate  (intracellular)
   Genes: NMBM01240149_0911
   KEGG R01466

19. Trimethylaminoacetate:L-homosysteine S-methyltransferase, EC 2.1.1.5
   homocysteine zwitterion + betaine ⇌ N,N-dimethylglycine zwitterion + L-methionine zwitterion  (intracellular)
   Genes: NMBM01240149_1143
   KEGG R02821

Subsystem: Glycine, serine and threonine metabolism